Tyrosine metabolism in Clostridium sp ATCC 29733
Subsystem of AGORA2 Clostridium sp ATCC 29733, a genome-scale metabolic model of Clostridium sp ATCC 29733, version 2.01. It holds 3 reactions and 6 genes.

reaction | equation | compartment | EC | gene rule | PMID
prephenate dehydrogenase | NAD+ + Prephenate → 3-(4-hydroxyphenyl)pyruvate + CO2 + NADH | cytosol | 1.3.1.12 | HMPREF0262_RS11505 or HMPREF0262_RS11490 | -
Tyrosine Transaminase | 2-Oxoglutarate + L-tyrosine ⇌ 3-(4-hydroxyphenyl)pyruvate + L-glutamate | cytosol | 2.6.1.1, 2.6.1.5, 2.6.1.57, 2.6.1.9 | HMPREF0262_RS14605 or HMPREF0262_RS06960 or HMPREF0262_RS08070 or HMPREF0262_RS10695 | -
PrephenateNADP+ oxidoreductase(decarboxylating) | NADP+ + Prephenate → 3-(4-hydroxyphenyl)pyruvate + CO2 + NADPH | cytosol | 1.3.1.13 | HMPREF0262_RS11505 | -

Genes: HMPREF0262_RS11505, HMPREF0262_RS11490, HMPREF0262_RS14605, HMPREF0262_RS06960, HMPREF0262_RS08070, HMPREF0262_RS10695